A KEGG organism pathway
Organism: Desulfomarina profundi (Prokaryotes > Bacteria > Thermodesulfobacteriota > Desulfomarina)
Projected from a reference pathway through KEGG orthologs, so not all of it need apply to this organism.
Only part of this genome's gene assignments is listed here. (part 1 of 2)

[Reaction sequence 1]
1) Malonyl-[acyl-carrier protein] => Malonyl-[acp] methyl ester. S-Adenosyl-L-methionine + Malonyl-[acyl-carrier protein] <=> S-Adenosyl-L-homocysteine + Malonyl-[acp] methyl ester (R09543, EC 2.1.1.197). Catalysed by malonyl-CoA O-methyltransferase: bioC (DGMP_16400).
2) Malonyl-[acp] methyl ester => 3-Ketoglutaryl-[acp] methyl ester. Malonyl-[acp] methyl ester + Malonyl-[acyl-carrier protein] <=> 3-Ketoglutaryl-[acp] methyl ester + CO2 + Acyl-carrier protein (R10115, EC 2.3.1.179). Catalysed by 3-oxoacyl-[acyl-carrier-protein] synthase II: fabF-2 (DGMP_11140), fabF_1 (DGMP_14250), DGMP_23260, fabF_2 (DGMP_23650), DGMP_23780.
3) 3-Ketoglutaryl-[acp] methyl ester => 3-Hydroxyglutaryl-[acp] methyl ester. 3-Ketoglutaryl-[acp] methyl ester + NADPH + H+ <=> 3-Hydroxyglutaryl-[acp] methyl ester + NADP+ (R10116, EC 1.1.1.100). Catalysed by 3-oxoacyl-[acyl-carrier protein] reductase: DGMP_11110, fabG_1 (DGMP_14210), DGMP_16030, DGMP_23570, fabG_2 (DGMP_23630).
4) 3-Hydroxyglutaryl-[acp] methyl ester => Enoylglutaryl-[acp] methyl ester. 3-Hydroxyglutaryl-[acp] methyl ester <=> Enoylglutaryl-[acp] methyl ester + H2O (R10117, EC 4.2.1.59). Catalysed by 3-hydroxyacyl-[acyl-carrier-protein] dehydratase: fabZ (DGMP_12280), DGMP_14200, DGMP_23280, DGMP_23620.
5) Enoylglutaryl-[acp] methyl ester => Glutaryl-[acp] methyl ester. Enoylglutaryl-[acp] methyl ester + NADPH + H+ <=> Glutaryl-[acp] methyl ester + NADP+ (R10118, EC 1.3.1.10). Catalysed by enoyl-[acyl-carrier protein] reductase I: fabI (DGMP_33590).
6) Glutaryl-[acp] methyl ester => 3-Ketopimeloyl-[acp] methyl ester. Glutaryl-[acp] methyl ester + Malonyl-[acyl-carrier protein] <=> 3-Ketopimeloyl-[acp] methyl ester + CO2 + Acyl-carrier protein (R10119, EC 2.3.1.179). Catalysed by 3-oxoacyl-[acyl-carrier-protein] synthase II: fabF-2, fabF_1, DGMP_23260, fabF_2, DGMP_23780.
7) 3-Ketopimeloyl-[acp] methyl ester => 3-Hydroxypimeloyl-[acp] methyl ester. 3-Ketopimeloyl-[acp] methyl ester + NADPH + H+ <=> 3-Hydroxypimeloyl-[acp] methyl ester + NADP+ (R10120, EC 1.1.1.100). Catalysed by 3-oxoacyl-[acyl-carrier protein] reductase: DGMP_11110, fabG_1, DGMP_16030, DGMP_23570, fabG_2.
8) 3-Hydroxypimeloyl-[acp] methyl ester => Enoylpimeloyl-[acp] methyl ester. 3-Hydroxypimeloyl-[acp] methyl ester <=> Enoylpimeloyl-[acp] methyl ester + H2O (R10121, EC 4.2.1.59). Catalysed by 3-hydroxyacyl-[acyl-carrier-protein] dehydratase: fabZ, DGMP_14200, DGMP_23280, DGMP_23620.
9) Enoylpimeloyl-[acp] methyl ester => Pimeloyl-[acyl-carrier protein] methyl ester. Enoylpimeloyl-[acp] methyl ester + NADPH + H+ <=> Pimeloyl-[acyl-carrier protein] methyl ester + NADP+ (R10122, EC 1.3.1.10). Catalysed by enoyl-[acyl-carrier protein] reductase I: fabI.
10) Pimeloyl-[acyl-carrier protein] methyl ester => Pimeloyl-[acyl-carrier protein]. Pimeloyl-[acyl-carrier protein] methyl ester + H2O <=> Pimeloyl-[acyl-carrier protein] + Methanol (R09725, EC 3.1.1.85). Catalysed by pimeloyl-[acyl-carrier protein] methyl ester esterase: DGMP_16410.

[Reaction sequence 2]
1) Chorismate => 3-[(1-Carboxyvinyl)oxy]benzoate. Chorismate <=> 3-[(1-Carboxyvinyl)oxy]benzoate + H2O (R10666, EC 4.2.1.151). Catalysed by chorismate dehydratase: mqnA (DGMP_16150).
2) 3-[(1-Carboxyvinyl)oxy]benzoate => 6-Amino-6-deoxyfutalosine. S-Adenosyl-L-methionine + 3-[(1-Carboxyvinyl)oxy]benzoate + H2O <=> 6-Amino-6-deoxyfutalosine + L-Methionine + HCO3- (R10667, EC 2.5.1.120). Catalysed by aminodeoxyfutalosine synthase: mqnE (DGMP_16180).
3) 6-Amino-6-deoxyfutalosine => Futalosine. 6-Amino-6-deoxyfutalosine + H2O <=> Futalosine + Ammonia (R10695, EC 3.5.4.40). Catalysed by aminodeoxyfutalosine deaminase: DGMP_16160.
4) Futalosine => Dehypoxanthine futalosine. Futalosine + H2O <=> Dehypoxanthine futalosine + Hypoxanthine (R08587, EC 3.2.2.26). Catalysed by futalosine hydrolase: mqnB (DGMP_06000).
5) Dehypoxanthine futalosine => Cyclic dehypoxanthine futalosine. Dehypoxanthine futalosine + S-Adenosyl-L-methionine <=> Cyclic dehypoxanthine futalosine + 5'-Deoxyadenosine + L-Methionine (R08588, EC 1.21.98.1). Catalysed by cyclic dehypoxanthinyl futalosine synthase: mqnC (DGMP_16170).
6) Cyclic dehypoxanthine futalosine => 1,4-Dihydroxy-6-naphthoate. Cyclic dehypoxanthine futalosine <=> 1,4-Dihydroxy-6-naphthoate + Glycerone (R08589, EC 4.1.99.29). Catalysed by 5,8-dihydroxy-2-naphthoate synthase: mqnD (DGMP_06010).

[Reaction sequence 3]
1) UMP <=> UDP. ATP + UMP <=> ADP + UDP (R00158, EC 2.7.4.22). Catalysed by uridylate kinase: pyrH (DGMP_04990).
2) UDP <=> UTP. ATP + UDP <=> ADP + UTP (R00156, EC 2.7.4.6). Catalysed by nucleoside-diphosphate kinase: ndk (DGMP_15190).
3) UTP => CTP. ATP + UTP + Ammonia <=> ADP + Orthophosphate + CTP (R00571, EC 6.3.4.2). Catalysed by CTP synthase: pyrG (DGMP_33790). Alternatively: ATP + UTP + L-Glutamine + H2O <=> ADP + Orthophosphate + CTP + L-Glutamate (R00573, EC 6.3.4.2). Catalysed by CTP synthase: pyrG.
4) CTP <=> CDP. ATP + CDP <=> ADP + CTP (R00570, EC 2.7.4.6). Catalysed by nucleoside-diphosphate kinase: ndk.

[Reaction sequence 4]
1) L-Aspartate => Iminoaspartate. L-Aspartate + Oxygen <=> Iminoaspartate + Hydrogen peroxide (R00481, EC 1.4.3.16). Catalysed by L-aspartate oxidase: nadB (DGMP_34270).
2) Iminoaspartate => Quinolinate. Quinolinate + 2 H2O + Orthophosphate <=> Iminoaspartate + Glycerone phosphate (R04292, EC 2.5.1.72). Catalysed by quinolinate synthase: nadA (DGMP_16270).
3) Quinolinate => Nicotinate D-ribonucleotide. Nicotinate D-ribonucleotide + Diphosphate + CO2 <=> Quinolinate + 5-Phospho-alpha-D-ribose 1-diphosphate (R03348, EC 2.4.2.19). Catalysed by nicotinate-nucleotide pyrophosphorylase (carboxylating): nadC (DGMP_21440).
4) Nicotinate D-ribonucleotide => Deamino-NAD+. ATP + Nicotinate D-ribonucleotide <=> Diphosphate + Deamino-NAD+ (R03005, EC 2.7.7.18). Catalysed by nicotinate-nucleotide adenylyltransferase: nadD (DGMP_15480).
5) Deamino-NAD+ => NAD+. ATP + Deamino-NAD+ + L-Glutamine + H2O <=> AMP + Diphosphate + NAD+ + L-Glutamate (R00257, EC 6.3.5.1). Catalysed by NAD+ synthase (glutamine-hydrolysing): nadE (DGMP_12000).

[Reaction sequence 5]
1) Pantothenate => D-4'-Phosphopantothenate. ATP + Pantothenate <=> ADP + D-4'-Phosphopantothenate (R03018, EC 2.7.1.33). Catalysed by type III pantothenate kinase: coaX (DGMP_14870).
2) D-4'-Phosphopantothenate => (R)-4'-Phosphopantothenoyl-L-cysteine. CTP + D-4'-Phosphopantothenate + L-Cysteine <=> CMP + Diphosphate + (R)-4'-Phosphopantothenoyl-L-cysteine (R04231, EC 6.3.2.5). Catalysed by phosphopantothenoylcysteine decarboxylase / phosphopantothenate---cysteine ligase: coaBC (DGMP_16310).
3) (R)-4'-Phosphopantothenoyl-L-cysteine => Pantetheine 4'-phosphate. (R)-4'-Phosphopantothenoyl-L-cysteine <=> Pantetheine 4'-phosphate + CO2 (R03269, EC 4.1.1.36). Catalysed by phosphopantothenoylcysteine decarboxylase / phosphopantothenate---cysteine ligase: coaBC.
4) Pantetheine 4'-phosphate => Dephospho-CoA. ATP + Pantetheine 4'-phosphate <=> Diphosphate + Dephospho-CoA (R03035, EC 2.7.7.3). Catalysed by pantetheine-phosphate adenylyltransferase: coaD (DGMP_11280).
5) Dephospho-CoA => CoA. ATP + Dephospho-CoA <=> ADP + CoA (R00130, EC 2.7.1.24). Catalysed by dephospho-CoA kinase: coaE (DGMP_08860).

[Reaction sequence 6]
1) Pimeloyl-[acyl-carrier protein] => 8-Amino-7-oxononanoate. Pimeloyl-[acyl-carrier protein] + L-Alanine <=> 8-Amino-7-oxononanoate + Acyl-carrier protein + CO2 (R10124, EC 2.3.1.47). Catalysed by 8-amino-7-oxononanoate synthase: bioF (DGMP_16420).
2) New starting compound: Pimeloyl-CoA => 8-Amino-7-oxononanoate. Pimeloyl-CoA + L-Alanine <=> 8-Amino-7-oxononanoate + CoA + CO2 (R03210, EC 2.3.1.47). Catalysed by 8-amino-7-oxononanoate synthase: bioF.
3) 8-Amino-7-oxononanoate => 7,8-Diaminononanoate. S-Adenosyl-L-methionine + 8-Amino-7-oxononanoate <=> S-Adenosyl-4-methylthio-2-oxobutanoate + 7,8-Diaminononanoate (R03231, EC 2.6.1.62). Catalysed by adenosylmethionine---8-amino-7-oxononanoate aminotransferase: bioA (DGMP_16440).
4) 7,8-Diaminononanoate => Dethiobiotin. ATP + 7,8-Diaminononanoate + CO2 <=> ADP + Orthophosphate + Dethiobiotin (R03182, EC 6.3.3.3). Catalysed by dethiobiotin synthetase: bioD (DGMP_16390).
5) Dethiobiotin => Biotin. Dethiobiotin + Sulfur donor + 2 S-Adenosyl-L-methionine + 2 e- + 2 H+ <=> Biotin + 2 L-Methionine + 2 5'-Deoxyadenosine (R01078, EC 2.8.1.6). Catalysed by biotin synthase: bioB (DGMP_16450).

[Reaction sequence 7]
1) IMP => N6-(1,2-Dicarboxyethyl)-AMP. GTP + IMP + L-Aspartate <=> GDP + Orthophosphate + N6-(1,2-Dicarboxyethyl)-AMP (R01135, EC 6.3.4.4). Catalysed by adenylosuccinate synthase: purA (DGMP_16750).
2) N6-(1,2-Dicarboxyethyl)-AMP => AMP. N6-(1,2-Dicarboxyethyl)-AMP <=> Fumarate + AMP (R01083, EC 4.3.2.2). Catalysed by adenylosuccinate lyase: DGMP_14810.
3) AMP => ADP. ATP + AMP <=> 2 ADP (R00127, EC 2.7.4.3). Catalysed by adenylate kinase: adk (DGMP_28270).
4) ADP => ATP. ATP + NDP <=> ADP + Nucleoside triphosphate (R00331, EC 2.7.4.6). Catalysed by nucleoside-diphosphate kinase: ndk.

[Reaction sequence 8]
1) Octanoyl-[acp] => [Lipoyl-carrier protein E2]-N6-octanoyl-L-lysine. Octanoyl-[acp] + Lipoyl-carrier protein E2 <=> [Lipoyl-carrier protein E2]-N6-octanoyl-L-lysine + Acyl-carrier protein (R12427, EC 2.3.1.181). Catalysed by lipoyl(octanoyl) transferase: DGMP_39650.
2) [Lipoyl-carrier protein E2]-N6-octanoyl-L-lysine => Enzyme N6-(dihydrolipoyl)lysine. [Lipoyl-carrier protein E2]-N6-octanoyl-L-lysine + [Fe-S] cluster scaffold protein carrying a [4Fe-4S]2+ cluster + 2 S-Adenosyl-L-methionine + 2 Reduced [2Fe-2S] ferredoxin + 8 H+ <=> Enzyme N6-(dihydrolipoyl)lysine + [Fe-S] cluster scaffold protein + 2 Hydrogen sulfide + 4 Fe2+ + 2 L-Methionine + 2 5'-Deoxyadenosine + 2 Oxidized [2Fe-2S] ferredoxin (R12423, EC 2.8.1.8). Catalysed by lipoyl synthase: lipA1 (DGMP_39660).
3) From the substrate of step 1: Octanoyl-[acp] => [Glycine cleavage system H]-N6-octanoyl-L-lysine. Octanoyl-[acp] + Glycine cleavage system H <=> [Glycine cleavage system H]-N6-octanoyl-L-lysine + Acyl-carrier protein (R12428, EC 2.3.1.181). Catalysed by lipoyl(octanoyl) transferase: DGMP_39650.
4) [Glycine cleavage system H]-N6-octanoyl-L-lysine => Dihydrolipoylprotein. [Glycine cleavage system H]-N6-octanoyl-L-lysine + [Fe-S] cluster scaffold protein carrying a [4Fe-4S]2+ cluster + 2 S-Adenosyl-L-methionine + 2 Reduced [2Fe-2S] ferredoxin + 8 H+ <=> Dihydrolipoylprotein + [Fe-S] cluster scaffold protein + 2 Hydrogen sulfide + 4 Fe2+ + 2 L-Methionine + 2 5'-Deoxyadenosine + 2 Oxidized [2Fe-2S] ferredoxin (R12424, EC 2.8.1.8). Catalysed by lipoyl synthase: lipA1.

[Reaction sequence 9 (genes listed for only part of it)]
1) Uroporphyrinogen III => Precorrin 2. 2 S-Adenosyl-L-methionine + Uroporphyrinogen III <=> 2 S-Adenosyl-L-homocysteine + Precorrin 2 (R03194, EC 2.1.1.107). Catalysed by uroporphyrinogen III methyltransferase / synthase: DGMP_28260.
2) Precorrin 2 => Sirohydrochlorin. Precorrin 2 + NAD+ <=> Sirohydrochlorin + NADH + H+ (R03947, EC 1.3.1.76). Catalysed by precorrin-2 dehydrogenase: cysG (DGMP_25140).
3) Sirohydrochlorin => Cobalt-sirohydrochlorin. Sirohydrochlorin + Cobalt ion <=> Cobalt-sirohydrochlorin + 2 H+ (R05807, EC 4.99.1.3). Catalysed by sirohydrochlorin cobaltochelatase: DGMP_11940, DGMP_36310.
4) Cobalt-sirohydrochlorin => Cobalt-factor III. Cobalt-sirohydrochlorin + S-Adenosyl-L-methionine <=> Cobalt-factor III + S-Adenosyl-L-homocysteine (R05808, EC 2.1.1.151). Catalysed by precorrin-2/cobalt-factor-2 C20-methyltransferase: cbiL (DGMP_11930).
5) Cobalt-factor III => Cobalt-precorrin 4. S-Adenosyl-L-methionine + Cobalt-factor III + Reduced acceptor <=> S-Adenosyl-L-homocysteine + Cobalt-precorrin 4 + Acceptor (R11580, EC 2.1.1.272). Catalysed by precorrin-3B C17-methyltransferase / cobalt-factor III methyltransferase: DGMP_11820.
6) Cobalt-precorrin 4 => Cobalt-precorrin 5A. Cobalt-precorrin 4 + S-Adenosyl-L-methionine <=> Cobalt-precorrin 5A + S-Adenosyl-L-homocysteine (R05810, EC 2.1.1.271). Catalysed by precorrin-4/cobalt-precorrin-4 C11-methyltransferase: DGMP_11840.
7) Cobalt-precorrin 5A => Cobalt-precorrin 5B. Cobalt-precorrin 5A + H2O <=> Cobalt-precorrin 5B + Acetaldehyde (R07772, EC 3.7.1.12). Catalysed by cobalt-precorrin 5A hydrolase: cbiG (DGMP_11830).
8) Cobalt-precorrin 5B => Cobalt-precorrin 6. Cobalt-precorrin 5B + S-Adenosyl-L-methionine <=> Cobalt-precorrin 6 + S-Adenosyl-L-homocysteine (R07773, EC 2.1.1.195). Catalysed by cobalt-precorrin-5B (C1)-methyltransferase: cbiD (DGMP_11860).
9) Cobalt-precorrin 6 => Cobalt-dihydro-precorrin 6. Reaction R05812.
10) Cobalt-dihydro-precorrin 6 => Cobalt-precorrin 7. Cobalt-dihydro-precorrin 6 + S-Adenosyl-L-methionine <=> Cobalt-precorrin 7 + S-Adenosyl-L-homocysteine + CO2 (R07774, EC 2.1.1.196). Catalysed by precorrin-6B C5,15-methyltransferase / cobalt-precorrin-6B C5,C15-methyltransferase: DGMP_11850.
11) Cobalt-precorrin 7 => Cobalt-precorrin 8. Cobalt-precorrin 7 + S-Adenosyl-L-methionine <=> Cobalt-precorrin 8 + S-Adenosyl-L-homocysteine (R07775, EC 2.1.1.289). Catalysed by precorrin-6B C5,15-methyltransferase / cobalt-precorrin-6B C5,C15-methyltransferase: DGMP_11850.
12) Cobalt-precorrin 8 <=> Cobyrinate (R05814, EC 5.4.99.60). Catalysed by precorrin-8X/cobalt-precorrin-8 methylmutase: cbiC (DGMP_11870).
13) Cobyrinate => Cob(II)yrinate a,c diamide. Cobyrinate + 2 L-Glutamine + 2 ATP + 2 H2O <=> Cob(II)yrinate a,c diamide + 2 L-Glutamate + 2 ADP + 2 Orthophosphate (R05815, EC 6.3.5.11). Catalysed by cobyrinic acid a,c-diamide synthase: cobB (DGMP_08460), cbiA (DGMP_11880).

[Reaction sequence 10 (genes listed for only part of it)]
1) Cob(II)yrinate a,c diamide => Adenosyl cobyrinate a,c diamide. 2 ATP + 2 Cob(II)yrinate a,c diamide + [Reduced NADPH---hemoprotein reductase] <=> 2 Triphosphate + 2 Adenosyl cobyrinate a,c diamide + [Oxidized NADPH---hemoprotein reductase] (R12184, EC 2.5.1.17). Catalysed by cob(I)alamin adenosyltransferase: cobA_1 (DGMP_12100), cobA_2 (DGMP_31430).
2) Adenosyl cobyrinate a,c diamide => Adenosyl cobyrinate hexaamide. Adenosyl cobyrinate a,c diamide + 4 L-Glutamine + 4 ATP + 4 H2O <=> Adenosyl cobyrinate hexaamide + 4 L-Glutamate + 4 Orthophosphate + 4 ADP (R05225, EC 6.3.5.10). Catalysed by adenosylcobyric acid synthase: DGMP_15220, DGMP_15230.
3) Adenosyl cobyrinate hexaamide => Adenosyl cobinamide. ATP + Adenosyl cobyrinate hexaamide + (R)-1-Aminopropan-2-ol <=> ADP + Orthophosphate + Adenosyl cobinamide (R07302, EC 6.3.1.10). Catalysed by adenosylcobinamide-phosphate synthase: cobD (DGMP_15210).
4) Adenosyl cobinamide => Adenosyl cobinamide phosphate. Adenosyl cobinamide + ATP <=> Adenosyl cobinamide phosphate + ADP (R05221, EC 2.7.1.156). Catalysed by adenosylcobinamide kinase / adenosylcobinamide-phosphate guanylyltransferase: cobP (DGMP_15260). Alternatively: Adenosyl cobinamide + GTP <=> Adenosyl cobinamide phosphate + GDP (R06558, EC 2.7.1.156). Catalysed by adenosylcobinamide kinase / adenosylcobinamide-phosphate guanylyltransferase: cobP.
  Alternative to steps 3-4: Adenosyl cobyrinate hexaamide => Adenosyl cobinamide phosphate. Adenosyl cobyrinate hexaamide + D-1-Aminopropan-2-ol O-phosphate + ATP <=> Adenosyl cobinamide phosphate + ADP + Orthophosphate (R06529, EC 6.3.1.10). Catalysed by adenosylcobinamide-phosphate synthase: cobD.
5) Adenosyl cobinamide phosphate => Adenosine-GDP-cobinamide. Adenosyl cobinamide phosphate + GTP <=> Adenosine-GDP-cobinamide + Diphosphate (R05222, EC 2.7.7.62). Catalysed by adenosylcobinamide kinase / adenosylcobinamide-phosphate guanylyltransferase: cobP.
6) New starting compound: Dimethylbenzimidazole => N1-(5-Phospho-alpha-D-ribosyl)-5,6-dimethylbenzimidazole. Nicotinate D-ribonucleotide + Dimethylbenzimidazole <=> Nicotinate + N1-(5-Phospho-alpha-D-ribosyl)-5,6-dimethylbenzimidazole + H+ (R04148, EC 2.4.2.21). Catalysed by nicotinate-nucleotide--dimethylbenzimidazole phosphoribosyltransferase: cobT (DGMP_15250), DGMP_32350.
7) N1-(5-Phospho-alpha-D-ribosyl)-5,6-dimethylbenzimidazole => alpha-Ribazole. Reaction R04594.
8) Adenosine-GDP-cobinamide + alpha-Ribazole => Cobamide coenzyme. Cobamide coenzyme + GMP <=> Adenosine-GDP-cobinamide + alpha-Ribazole (R05223, EC 2.7.8.26). Catalysed by adenosylcobinamide-GDP ribazoletransferase: DGMP_15240.

[Reaction sequence 11 (genes listed for only part of it)]
1) GTP => 2,5-Diamino-6-(5-phospho-D-ribosylamino)pyrimidin-4(3H)-one. GTP + 4 H2O <=> Formate + 2,5-Diamino-6-(5-phospho-D-ribosylamino)pyrimidin-4(3H)-one + 2 Orthophosphate (R00425, EC 3.5.4.25). Catalysed by 3,4-dihydroxy 2-butanone 4-phosphate synthase / GTP cyclohydrolase II: ribA (DGMP_04440).
2) 2,5-Diamino-6-(5-phospho-D-ribosylamino)pyrimidin-4(3H)-one => 5-Amino-6-(5'-phosphoribosylamino)uracil. 2,5-Diamino-6-(5-phospho-D-ribosylamino)pyrimidin-4(3H)-one + H2O <=> 5-Amino-6-(5'-phosphoribosylamino)uracil + Ammonia (R03459, EC 3.5.4.26). Catalysed by diaminohydroxyphosphoribosylaminopyrimidine deaminase / 5-amino-6-(5-phosphoribosylamino)uracil reductase: DGMP_11170.
3) 5-Amino-6-(5'-phosphoribosylamino)uracil => 5-Amino-6-(5'-phospho-D-ribitylamino)uracil. 5-Amino-6-(5'-phospho-D-ribitylamino)uracil + NADP+ <=> 5-Amino-6-(5'-phosphoribosylamino)uracil + NADPH + H+ (R03458, EC 1.1.1.193). Catalysed by diaminohydroxyphosphoribosylaminopyrimidine deaminase / 5-amino-6-(5-phosphoribosylamino)uracil reductase: DGMP_11170.
4) 5-Amino-6-(5'-phospho-D-ribitylamino)uracil => 5-Amino-6-(1-D-ribitylamino)uracil. Reaction R07280.
5) New starting compound: D-Ribulose 5-phosphate => L-3,4-Dihydroxybutan-2-one 4-phosphate. D-Ribulose 5-phosphate <=> L-3,4-Dihydroxybutan-2-one 4-phosphate + Formate (R07281, EC 4.1.99.12). Catalysed by 3,4-dihydroxy 2-butanone 4-phosphate synthase: ribB (DGMP_30210); 3,4-dihydroxy 2-butanone 4-phosphate synthase / GTP cyclohydrolase II: ribA.
6) 5-Amino-6-(1-D-ribitylamino)uracil + L-3,4-Dihydroxybutan-2-one 4-phosphate => 6,7-Dimethyl-8-(D-ribityl)lumazine. 5-Amino-6-(1-D-ribitylamino)uracil + L-3,4-Dihydroxybutan-2-one 4-phosphate <=> 6,7-Dimethyl-8-(D-ribityl)lumazine + 2 H2O + Orthophosphate (R04457, EC 2.5.1.78). Catalysed by 6,7-dimethyl-8-ribityllumazine synthase: DGMP_04450.
7) 6,7-Dimethyl-8-(D-ribityl)lumazine => Riboflavin. 2 6,7-Dimethyl-8-(D-ribityl)lumazine <=> Riboflavin + 5-Amino-6-(1-D-ribitylamino)uracil (R00066, EC 2.5.1.9). Catalysed by riboflavin synthase: ribE (DGMP_04430).
8) Riboflavin => FMN. ATP + Riboflavin <=> ADP + FMN (R00549, EC 2.7.1.26). Catalysed by riboflavin kinase / FMN adenylyltransferase: ribF (DGMP_04390).
9) FMN => FAD. ATP + FMN <=> Diphosphate + FAD (R00161, EC 2.7.7.2). Catalysed by riboflavin kinase / FMN adenylyltransferase: ribF.

[Reaction sequence 12]
1) L-Glutamate => L-Glutamyl-tRNA(Glu). tRNA(Glu) + L-Glutamate + ATP <=> L-Glutamyl-tRNA(Glu) + Diphosphate + AMP (R05578, EC 6.1.1.17). Catalysed by glutamyl-tRNA synthetase: gltX (DGMP_08750).
2) L-Glutamyl-tRNA(Glu) => (S)-4-Amino-5-oxopentanoate. L-Glutamyl-tRNA(Glu) + NADPH + H+ <=> (S)-4-Amino-5-oxopentanoate + tRNA(Glu) + NADP+ (R04109, EC 1.2.1.70). Catalysed by glutamyl-tRNA reductase: DGMP_25110, DGMP_25120.
3) (S)-4-Amino-5-oxopentanoate => 5-Aminolevulinate. 5-Aminolevulinate <=> (S)-4-Amino-5-oxopentanoate (R02272, EC 5.4.3.8). Catalysed by glutamate-1-semialdehyde 2,1-aminomutase: hemL (DGMP_00590).
4) 5-Aminolevulinate => Porphobilinogen. 2 5-Aminolevulinate <=> Porphobilinogen + 2 H2O (R00036, EC 4.2.1.24). Catalysed by porphobilinogen synthase: hemB (DGMP_10300).
5) Porphobilinogen => Hydroxymethylbilane. 4 Porphobilinogen + H2O <=> Hydroxymethylbilane + 4 Ammonia (R00084, EC 2.5.1.61). Catalysed by hydroxymethylbilane synthase: hemC (DGMP_36370).
6) Hydroxymethylbilane => Uroporphyrinogen III. Hydroxymethylbilane <=> Uroporphyrinogen III + H2O (R03165, EC 4.2.1.75). Catalysed by uroporphyrinogen III methyltransferase / synthase: DGMP_28260.
7) Uroporphyrinogen III => Coproporphyrinogen III. Uroporphyrinogen III <=> Coproporphyrinogen III + 4 CO2 (R03197, EC 4.1.1.37). Catalysed by uroporphyrinogen decarboxylase: hemE (DGMP_25780).

This pathway is Biosynthesis of cofactors - Desulfomarina profundi.
KEGG pathway dbk01240
Class: Pathway map
